Lactobacillus saniviri JCM 17471 = DSM 24301 (Tjmoutinho/Lactobacillus): Atrazine degradation
Organism: Lacticaseibacillus saniviri JCM 17471 = DSM 24301
4 reactions and 4 genes.
The model file names no subsystems; reactions are grouped by the subsystem or pathway that their identifiers have in BiGG, VMH, KEGG or MetaCyc, so a group may be only a fragment of its pathway.

1. rxn04779 (rxn04779_c), EC 3.5.4.-
   H2O + H+ + Cyromazine ⇌ NH3 + N-Cyclopropylammeline  (cytosol)
   Genes: 1293598_._3_._peg_._91

2. rxn04780 (rxn04780_c), EC 3.5.4.-
   H2O + H+ + N-Cyclopropylammeline ⇌ NH3 + N-Cyclopropylammelide  (cytosol)
   Genes: 1293598_._3_._peg_._91

3. rxn04781 (rxn04781_c), EC 3.5.4.-
   H2O + H+ + N-Cyclopropylammelide ⇌ Cyanuric acid + Cyclopropylamine  (cytosol)
   Genes: 1293598_._3_._peg_._91

4. biuret amidohydrolase (rxn03849_c), EC 3.5.1.84
   H2O + Biuret ⇌ NH3 + Allophanate  (cytosol)
   Genes: 1293598_._3_._peg_._302 or 1293598_._3_._peg_._303 or 1293598_._3_._peg_._524

Genes: 1293598_._3_._peg_._91, 1293598_._3_._peg_._302, 1293598_._3_._peg_._303, 1293598_._3_._peg_._524